One subsystem of BiGGr 562_45686, a genome-scale metabolic model of Escherichia coli (genome 562.45686): 14 reactions and 12 genes.
The model file names no subsystems; reactions are grouped by the subsystem or pathway that their identifiers have in BiGG, VMH, KEGG or MetaCyc, so a group may be only a fragment of its pathway.

reaction | equation | compartment | EC | gene rule | PMID
HCO3 equilibration reaction | carbon dioxide + water <=> hydron + hydrogencarbonate | cytosol | - | BEMMPKNA_03573 or BEMMPKNA_03366 | -
Cyanate aminohydrolase | cyanate + 3 hydron + hydrogencarbonate => 2 carbon dioxide + ammonium | cytosol | 4.2.1.104 | BEMMPKNA_03364 | -
Ureidoglycolate hydrolase | water + 2 hydron + (-)-ureidoglycolate => carbon dioxide + glyoxylate + 2 ammonium | cytosol | 3.5.1.116, 3.5.3.19 | BEMMPKNA_03207 | -
Carbamate kinase | ATP(4-) + carbon dioxide + ammonium <=> ADP(3-) + carbamoyl phosphate(2-) + 2 hydron | cytosol | 2.7.2.2 | BEMMPKNA_03192 | -
NADH:flavorubredoxin oxidoreductase | hydron + NADH(2-) + 2 nitric oxide => water + dinitrogen oxide + NAD(1-) | cytosol | 1.7.1.14 | BEMMPKNA_00977 and BEMMPKNA_00978 | -
Allantoate amidinohydrolase | allantoate + water + 2 hydron => carbon dioxide + ammonium + (S)-2-ureidoglycine zwitterion | cytosol | - | BEMMPKNA_03197 | -
ureidoglycine aminohydrolase | water + (S)-2-ureidoglycine zwitterion => ammonium + (-)-ureidoglycolate | cytosol | - | BEMMPKNA_03198 | -
allantoinase | 1-(5-hydroxy-2-oxo-2,3-dihydroimidazol-4-yl)urea + water => allantoate + hydron | cytosol | 3.5.2.5 | BEMMPKNA_03201 | -
nitric oxide dioxygenase | NADPH(4-) + 2 nitric oxide + 2 dioxygen => hydron + NADP(3-) + 2 nitrate | cytosol | 1.14.12.17 | BEMMPKNA_01145 | -
nitric oxide dioxygenase | NADH(2-) + 2 nitric oxide + 2 dioxygen => hydron + NAD(1-) + 2 nitrate | cytosol | 1.14.12.17 | BEMMPKNA_01145 | -
4-(2-Aminoethyl)-1,2-benzenediol:oxygen oxidoreductase(deaminating)(flavin-containing) | dopaminium(1+) + water + dioxygen => 3,4-dihydroxyphenylacetaldehyde + hydrogen peroxide + ammonium | periplasm | 1.4.3.21, 1.4.3.4, 1.4.9.2 | BEMMPKNA_02350 | -
Tyramine:oxygen oxidoreductase(deaminating)(flavin-containing) (periplasm) | water + dioxygen + tyraminium => (4-hydroxyphenyl)acetaldehyde + hydrogen peroxide + ammonium | periplasm | 1.4.3.21, 1.4.3.22, 1.4.3.4 | BEMMPKNA_02350 | -
Phenethylamine oxidase | water + dioxygen + 2-phenylethanaminium => hydrogen peroxide + ammonium + phenylacetaldehyde | periplasm | 1.4.3.21, 1.4.3.22, 1.4.3.4 | BEMMPKNA_02350 | -
oxamate transcarbamoylase | oxalurate + hydrogenphosphate => carbamoyl phosphate(2-) + oxamate | cytosol | 2.1.3.5 | - | -

Genes: BEMMPKNA_03573, BEMMPKNA_03366, BEMMPKNA_03201, BEMMPKNA_03364, BEMMPKNA_03207, BEMMPKNA_03192, BEMMPKNA_01145, BEMMPKNA_00977, BEMMPKNA_00978, BEMMPKNA_02350, BEMMPKNA_03197, BEMMPKNA_03198

Subsystem: Nitrogen metabolism